Thermotoga maritima MSB8 (ModelSEED/ProjectNotebooks): Citrate cycle (TCA cycle)
Organism: Thermotoga maritima MSB8
7 reactions and 7 genes.
The model file names no subsystems; reactions are grouped by the subsystem or pathway that their identifiers have in BiGG, VMH, KEGG or MetaCyc, so a group may be only a fragment of its pathway.

reaction | equation | compartment | EC | gene rule | PMID
(S)-Malate hydro-lyase | L-Malate <-> H2O + Fumarate | cytosol | 4.2.1.2 | peg_534 and peg_535 | -
isocitrate hydro-lyase | Isocitrate <-> H2O + cis-Aconitate | cytosol | 4.2.1.3 | peg_287 and peg_288 | -
citrate hydro-lyase | Citrate <-> H2O + cis-Aconitate | cytosol | 4.2.1.3, 4.2.1.4 | peg_287 and peg_288 | -
Isocitrate:NADP+ oxidoreductase (decarboxylating) | Isocitrate + NADP <-> H+ + Oxalosuccinate + NADPH | cytosol | 1.1.1.42 | peg_1138 | -
Oxalosuccinate:NADP+ oxidoreductase (decarboxylating) | H+ + Oxalosuccinate -> 2-Oxoglutarate + CO2 | cytosol | 1.1.1.42, 4.1.1.- | peg_1138 | -
Pyruvate:carbon-dioxide ligase (ADP-forming) | ATP + Pyruvate + H2CO3 <-> ADP + Phosphate + Oxaloacetate + H+ | cytosol | 6.4.1.1 | GAP | -
Citrate oxaloacetate-lyase ((pro-3S)-CH2COO- -> acetyl-CoA) | H2O + Oxaloacetate + Acetyl-CoA -> H+ + Citrate + CoA | cytosol | 2.3.3.1, 2.3.3.16, 2.3.3.3 | peg_286 | -

Genes: peg_287, peg_288, peg_534, peg_535, peg_1138, GAP, peg_286